AGORA2 Enterococcus faecalis SF24413: Purine synthesis
Organism: Enterococcus faecalis SF24413
11 reactions and 12 genes.

- N6-(1,2-Dicarboxyethyl)-AMP <=> AMP + Fumarate in the cytosol. adenylsuccinate lyase (EC 4.3.2.2), encoded by UCC_RS13010.
- (S)-2-[5-Amino-1-(5-phospho-D-ribosyl)imidazole-4-carboxamido]succinate <=> 5-Amino-1-(5-Phospho-D-ribosyl)imidazole-4-carboxamide + Fumarate in the cytosol. adenylosuccinate lyase (EC 4.3.2.2), encoded by UCC_RS13010.
- 10-Formyltetrahydrofolate + 5-Amino-1-(5-Phospho-D-ribosyl)imidazole-4-carboxamide <=> 5-Formamido-1-(5-phospho-D-ribosyl)imidazole-4-carboxamide + 5,6,7,8-Tetrahydrofolate in the cytosol. Phosphoribosylaminoimidazolecarboxamide Formyltransferase (EC 2.1.2.3), encoded by 1158619.3.1722_12.peg.
- Water + IMP <=> 5-Formamido-1-(5-phospho-D-ribosyl)imidazole-4-carboxamide in the cytosol. IMP Cyclohydrolase (EC 2.1.2.3, 3.5.4.10), encoded by 1158619.3.1722_12.peg.
- L-glutamine + Water + 5-Phospho-alpha-D-ribose 1-diphosphate => L-glutamate + Diphosphate + 5-Phospho-beta-D-ribosylamine in the cytosol. Glutamine Phosphoribosyldiphosphate Amidotransferase (EC 2.4.2.14), encoded by 1158619.3.1725.peg.
- ATP + Glycine + 5-Phospho-beta-D-ribosylamine => ADP + N1-(5-Phospho-D-ribosyl)glycinamide + proton + hydrogenphosphate in the cytosol. phosphoribosylglycinamide synthetase (EC 6.3.4.13), encoded by 1158619.3.1721.peg.
- 10-Formyltetrahydrofolate + N1-(5-Phospho-D-ribosyl)glycinamide => N2-Formyl-N1-(5-phospho-D-ribosyl)glycinamide + proton + 5,6,7,8-Tetrahydrofolate in the cytosol. phosphoribosylglycinamide formyltransferase, irreversible (EC 2.1.2.2), encoded by 1158619.3.1723_3.peg.
- ATP + N2-Formyl-N1-(5-phospho-D-ribosyl)glycinamide + L-glutamine + Water => ADP + 2-(Formamido)-N1-(5-phospho-D-ribosyl)acetamidine + L-glutamate + proton + hydrogenphosphate in the cytosol. Phosphoribosylformylglycinamidine Synthase (EC 6.3.5.3), encoded by 1158619.3.1726_5.peg or 1158619.3.1727_6.peg or 1158619.3.1728_7.peg.
- ATP + 2-(Formamido)-N1-(5-phospho-D-ribosyl)acetamidine => ADP + 5-amino-1-(5-phospho-D-ribosyl)imidazole + 2 proton + hydrogenphosphate in the cytosol. phosphoribosylaminoimidazole synthase (EC 6.3.3.1), encoded by 1158619.3.1724_8.peg.
- 5-amino-1-(5-phospho-D-ribosyl)imidazole + ATP + Bicarbonate => 5-amino-1-(5-phospho-D-ribosyl)imidazole-4-carboxylate + ADP + proton + hydrogenphosphate in the cytosol. Phosphoribosylaminoimidazole carboxylase (EC 4.1.1.21), encoded by 1158619.3.1730_15.peg or 1158619.3.2155_15.peg.
- 5-amino-1-(5-phospho-D-ribosyl)imidazole-4-carboxylate + L-aspartate + ATP => (S)-2-[5-Amino-1-(5-phospho-D-ribosyl)imidazole-4-carboxamido]succinate + ADP + proton + hydrogenphosphate in the cytosol. phosphoribosylaminoimidazolesuccinocarboxamide synthase (EC 6.3.2.6), encoded by 1158619.3.1729_10.peg.

Genes: UCC_RS13010, 1158619.3.1722_12.peg, 1158619.3.1730_15.peg, 1158619.3.2155_15.peg, 1158619.3.1723_3.peg, 1158619.3.1725.peg, 1158619.3.1721.peg, 1158619.3.1724_8.peg, 1158619.3.1729_10.peg, 1158619.3.1726_5.peg, 1158619.3.1727_6.peg, 1158619.3.1728_7.peg